One subsystem of 2702.464 (emmamglass/bacterialvaginosis_interactions), a genome-scale metabolic model of Gardnerella vaginalis: 15 reactions and 14 genes.
The model file names no subsystems; reactions are grouped by the subsystem or pathway that their identifiers have in BiGG, VMH, KEGG or MetaCyc, so a group may be only a fragment of its pathway.
Gene identifiers with a prefix, such as gva:HMPREF0424_0584, appear to be sequence matches in KEGG and can belong to other species.

- NAD + (2R)-3-Sulfolactate <=> NADH + 3-Sulfopyruvate + H+ in the cytosol. (R)-2-hydroxyacid:NAD+ oxidoreductase (EC 1.1.1.272, 1.1.1.337), encoded by gva:HMPREF0424_0584.
- L-Cysteate + 2-Oxoglutarate <=> L-Glutamate + 3-Sulfopyruvate in the cytosol. L-Cysteate:2-oxoglutarate aminotransferase (EC 2.6.1.1), encoded by gva:HMPREF0424_1220.
- 3-Sulfinoalanine + 2-Oxoglutarate <=> 3-Sulfinopyruvate + L-Glutamate in the cytosol. 3-Sulfino-L-Alanine:2-Oxoglutarate Aminotransferase (EC 2.6.1.1), encoded by gva:HMPREF0424_1220.
- L-Glutamate + Mercaptopyruvate <=> 2-Oxoglutarate + L-Cysteine in the cytosol. CGT (EC 2.6.1.1, 2.6.1.3), encoded by gva:HMPREF0424_1220.
- L-Serine <=> Dehydroalanine + H2O in the cytosol. L-Serine hydro-lyase (deaminating) (EC 4.3.1.17), encoded by gva:HMPREF0424_0569.
- Acetyl-CoA + L-Serine <=> CoA + O-Acetyl-L-serine in the cytosol. Serine Acetyltransferase (EC 2.3.1.30), encoded by gvh:HMPREF9231_0552 or mpl:Mpal_1220.
- H2S + O-Acetyl-L-serine => Acetate + L-Cysteine in the cytosol. Cysteine Synthase (EC 2.5.1.47, 2.5.1.65), encoded by pfla:Pflav_073950 or gva:HMPREF0424_0549.
- 3-Mercaptolactate + NAD <=> Mercaptopyruvate + NADH + H+ in the cytosol. 3-Mercaptolactate:NAD+ oxidoreductase (EC 1.1.1.27), encoded by gva:HMPREF0424_0663.
- 5-Methylthioadenosine + H2O <=> 5-Methylthio-D-ribose + Adenine in the cytosol. 5'-methylthioadenosine nucleosidase (EC 3.2.2.16, 3.2.2.9), encoded by gva:HMPREF0424_0220.
- H2O + S-Adenosyl-homocysteine <=> S-Ribosylhomocysteine + Adenine in the cytosol. S-Adenosyl-L-homocysteine homocysteinylribohydrolase (EC 3.2.2.9), encoded by gva:HMPREF0424_0220.
- S-Ribosylhomocysteine => N-(3-Oxododecanoyl)homoserine lactone + Homocysteine in the cytosol. S-(5-deoxy-D-ribos-5-yl)-L-homocysteine homocysteine-lyase[(4S)-4,5-dihydroxypentan-2,3-dione-forming] (EC 4.4.1.21), encoded by gva:HMPREF0424_1054.
- Homocysteine + 5-Methyltetrahydrofolate <=> L-Methionine + Tetrahydrofolate in the cytosol. 5-Methyltetrahydrofolate:L-homocysteine S-methyltransferase (EC 2.1.1.13), encoded by daa:AKL17_2636.
- H2O + ATP + L-Methionine => S-Adenosyl-L-methionine + Phosphate + PPi + H+ in the cytosol. Methionine Adenosyltransferase (EC 2.5.1.6), encoded by gva:HMPREF0424_0913.
- DNA cytosine + S-Adenosyl-L-methionine <=> DNA 5-methylcytosine + S-Adenosyl-homocysteine + H+ in the cytosol. DNA (cytosine-5-)-methyltransferase (EC 2.1.1.37), encoded by dsw:QR90_05065.
- Homocysteine + 5-Methyltetrahydropteroyltri-L-glutamate => L-Methionine + Tetrahydropteroyltri-L-glutamate in the cytosol. 5-Methyltetrahydropteroyltriglutamate---Homocysteine S-Methyltransferase (EC 2.1.1.14), encoded by gva:HMPREF0424_0934.

Genes: pfla:Pflav_073950, gva:HMPREF0424_0549, daa:AKL17_2636, gva:HMPREF0424_0584, gva:HMPREF0424_0913, gva:HMPREF0424_0569, dsw:QR90_05065, gvh:HMPREF9231_0552, mpl:Mpal_1220, gva:HMPREF0424_0934, gva:HMPREF0424_0663, gva:HMPREF0424_1054, gva:HMPREF0424_1220, gva:HMPREF0424_0220

Subsystem: Cysteine and methionine metabolism